A KEGG organism pathway
Organism: Methylovorus sp. MP688 (Prokaryotes > Bacteria > Betaproteobacteria > Methylovorus) (part 3 of 6)
Genes are placed on KEGG's reference pathway by orthology. The organism may not use every step.

[Reaction sequence 31]
3. 3-Deoxy-D-manno-octulosonate 8-phosphate <=> 3-Deoxy-D-manno-octulosonate. 3-Deoxy-D-manno-octulosonate 8-phosphate + H2O <=> 3-Deoxy-D-manno-octulosonate + Orthophosphate (R03350, EC 3.1.3.45). Catalysed by 3-deoxy-D-manno-octulosonate 8-phosphate phosphatase (KDO 8-P phosphatase): MPQ_0217.
4. 3-Deoxy-D-manno-octulosonate <=> CMP-3-deoxy-D-manno-octulosonate. CTP + 3-Deoxy-D-manno-octulosonate <=> Diphosphate + CMP-3-deoxy-D-manno-octulosonate (R03351, EC 2.7.7.38). Catalysed by 3-deoxy-manno-octulosonate cytidylyltransferase (CMP-KDO synthetase): kdsB (MPQ_0668).

[Reaction sequence 32]
1. Tetrahydrofolate <=> 5,10-Methylenetetrahydrofolate. 5,10-Methylenetetrahydrofolate + Glycine + H2O <=> Tetrahydrofolate + L-Serine (R00945, EC 2.1.2.1). Catalysed by glycine hydroxymethyltransferase: glyA (MPQ_0872).
2. 5,10-Methylenetetrahydrofolate <=> 5,10-Methenyltetrahydrofolate. 5,10-Methylenetetrahydrofolate + NADP+ <=> 5,10-Methenyltetrahydrofolate + NADPH (R01220, EC 1.5.1.5). Catalysed by methylenetetrahydrofolate dehydrogenase (NADP+) / methenyltetrahydrofolate cyclohydrolase: folD (MPQ_0082).
3. 5,10-Methenyltetrahydrofolate <=> 10-Formyltetrahydrofolate. 5,10-Methenyltetrahydrofolate + H2O <=> 10-Formyltetrahydrofolate + H+ (R01655, EC 3.5.4.9). Catalysed by methylenetetrahydrofolate dehydrogenase (NADP+) / methenyltetrahydrofolate cyclohydrolase: folD.
4. 10-Formyltetrahydrofolate <=> Tetrahydrofolate. Tetrahydrofolate + Formate + ATP <=> ADP + Orthophosphate + 10-Formyltetrahydrofolate (R00943, EC 6.3.4.3). Catalysed by formate--tetrahydrofolate ligase: mis1 (MPQ_0498).

[Reaction sequence 33]
1. beta-D-Glucose 6-phosphate <=> D-Glucono-1,5-lactone 6-phosphate. Reaction R02736 (zwf), as in step 1 of reaction sequence 3.
2. D-Glucono-1,5-lactone 6-phosphate <=> 6-Phospho-D-gluconate. Reaction R02035 (nagB), as in step 2 of reaction sequence 3.
3. 6-Phospho-D-gluconate <=> 2-Dehydro-3-deoxy-6-phospho-D-gluconate. 6-Phospho-D-gluconate <=> 2-Dehydro-3-deoxy-6-phospho-D-gluconate + H2O (R02036, EC 4.2.1.12). Catalysed by phosphogluconate dehydratase: MPQ_1911.
4. 2-Dehydro-3-deoxy-6-phospho-D-gluconate <=> D-Glyceraldehyde 3-phosphate + Pyruvate (R05605, EC 4.1.2.14). Catalysed by 2-dehydro-3-deoxyphosphogluconate aldolase / (4S)-4-hydroxy-2-oxoglutarate aldolase: eda (MPQ_1910).

[Reaction sequence 34]
1. 3-Methyl-2-oxobutanoic acid + Acetyl-CoA <=> alpha-Isopropylmalate. alpha-Isopropylmalate + CoA <=> Acetyl-CoA + 3-Methyl-2-oxobutanoic acid + H2O (R01213, EC 2.3.3.13). Catalysed by 2-isopropylmalate synthase: leuA (MPQ_1929), MPQ_2183.
2. alpha-Isopropylmalate => (2R,3S)-3-Isopropylmalate. alpha-Isopropylmalate <=> 2-Isopropylmaleate + H2O (R03968, EC 4.2.1.33). Catalysed by 3-isopropylmalate/(R)-2-methylmalate dehydratase large subunit: leuC (MPQ_1619); 3-isopropylmalate/(R)-2-methylmalate dehydratase small subunit: leuD (MPQ_1617). Then: (2R,3S)-3-Isopropylmalate <=> 2-Isopropylmaleate + H2O (R04001, EC 4.2.1.33). Catalysed by 3-isopropylmalate/(R)-2-methylmalate dehydratase large subunit: leuC; 3-isopropylmalate/(R)-2-methylmalate dehydratase small subunit: leuD.
3. (2R,3S)-3-Isopropylmalate <=> 4-Methyl-2-oxopentanoate. (2R,3S)-3-Isopropylmalate + NAD+ <=> (2S)-2-Isopropyl-3-oxosuccinate + NADH + H+ (R04426, EC 1.1.1.85). Catalysed by 3-isopropylmalate dehydrogenase: leuB (MPQ_1616). Then: 4-Methyl-2-oxopentanoate + CO2 <=> (2S)-2-Isopropyl-3-oxosuccinate (R01652). Non-enzymatic.

[Reaction sequence 35 (genes listed for only part of it)]
1. Acetyl-CoA <=> Malonyl-CoA. ATP + Acetyl-CoA + HCO3- <=> ADP + Orthophosphate + Malonyl-CoA (R00742, EC 6.4.1.2). Catalysed by acetyl-CoA carboxylase, biotin carboxylase subunit: accC (MPQ_0023); acetyl-CoA carboxylase carboxyl transferase subunit alpha: accA (MPQ_1749); acetyl-CoA carboxylase carboxyl transferase subunit beta: accD (MPQ_1609); acetyl-CoA carboxylase biotin carboxyl carrier protein: accB (MPQ_0024).
2. Malonyl-CoA <=> Malonyl-[acyl-carrier protein]. Malonyl-CoA + Acyl-carrier protein <=> CoA + Malonyl-[acyl-carrier protein] (R01626, EC 2.3.1.39). Catalysed by [acyl-carrier-protein] S-malonyltransferase: fabD (MPQ_1461).
3. From the substrate of step 1: Acetyl-CoA <=> Acetyl-[acyl-carrier protein]. Reaction R01624. No gene is listed for this step.
4. Acetyl-[acyl-carrier protein] + Malonyl-[acyl-carrier protein] <=> Acetoacetyl-[acp]. Reaction R04355 (fabB, MPQ_1270, MPQ_1458), as in step 1 of reaction sequence 1.
* Alternative to steps 3-4: Acetyl-CoA + Malonyl-[acyl-carrier protein] <=> Acetoacetyl-[acp]. Acetyl-CoA + Malonyl-[acyl-carrier protein] <=> Acetoacetyl-[acp] + CoA + CO2 (R10707, EC 2.3.1.180). Catalysed by 3-oxoacyl-[acyl-carrier-protein] synthase III: fabH (MPQ_1462), MPQ_2729.

[Reaction sequence 36]
1. D-Glucose 1-phosphate <=> dTDP-glucose. dTTP + D-Glucose 1-phosphate <=> Diphosphate + dTDP-glucose (R02328, EC 2.7.7.24). Catalysed by glucose-1-phosphate thymidylyltransferase: rfbA (MPQ_1521).
2. dTDP-glucose <=> dTDP-4-oxo-6-deoxy-D-glucose. dTDP-glucose <=> dTDP-4-oxo-6-deoxy-D-glucose + H2O (R06513, EC 4.2.1.46). Catalysed by dTDP-glucose 4,6-dehydratase: rfbB (MPQ_1522).
3. dTDP-4-oxo-6-deoxy-D-glucose <=> dTDP-4-dehydro-beta-L-rhamnose (R06514, EC 5.1.3.13). Catalysed by dTDP-4-dehydrorhamnose 3,5-epimerase: rfbC (MPQ_1520).
4. dTDP-4-dehydro-beta-L-rhamnose <=> dTDP-L-rhamnose. dTDP-L-rhamnose + NADP+ <=> dTDP-4-dehydro-beta-L-rhamnose + NADPH + H+ (R02777, EC 1.1.1.133). Catalysed by dTDP-4-dehydrorhamnose reductase: rfbD (MPQ_1519).

[Reaction sequence 37]
1. Octanoyl-[acp] <=> [Lipoyl-carrier protein E2]-N6-octanoyl-L-lysine. Octanoyl-[acp] + Lipoyl-carrier protein E2 <=> [Lipoyl-carrier protein E2]-N6-octanoyl-L-lysine + Acyl-carrier protein (R12427, EC 2.3.1.181). Catalysed by lipoyl(octanoyl) transferase: lipB (MPQ_2490).
2. [Lipoyl-carrier protein E2]-N6-octanoyl-L-lysine <=> Enzyme N6-(dihydrolipoyl)lysine. [Lipoyl-carrier protein E2]-N6-octanoyl-L-lysine + [Fe-S] cluster scaffold protein carrying a [4Fe-4S]2+ cluster + 2 S-Adenosyl-L-methionine + 2 Reduced [2Fe-2S] ferredoxin + 8 H+ <=> Enzyme N6-(dihydrolipoyl)lysine + [Fe-S] cluster scaffold protein + 2 Hydrogen sulfide + 4 Fe2+ + 2 L-Methionine + 2 5'-Deoxyadenosine + 2 Oxidized [2Fe-2S] ferredoxin (R12423, EC 2.8.1.8). Catalysed by lipoyl synthase: lipA (MPQ_2491).
3. From the substrate of step 1: Octanoyl-[acp] <=> [Glycine cleavage system H]-N6-octanoyl-L-lysine. Octanoyl-[acp] + Glycine cleavage system H <=> [Glycine cleavage system H]-N6-octanoyl-L-lysine + Acyl-carrier protein (R12428, EC 2.3.1.181). Catalysed by lipoyl(octanoyl) transferase: lipB.
4. [Glycine cleavage system H]-N6-octanoyl-L-lysine <=> Dihydrolipoylprotein. [Glycine cleavage system H]-N6-octanoyl-L-lysine + [Fe-S] cluster scaffold protein carrying a [4Fe-4S]2+ cluster + 2 S-Adenosyl-L-methionine + 2 Reduced [2Fe-2S] ferredoxin + 8 H+ <=> Dihydrolipoylprotein + [Fe-S] cluster scaffold protein + 2 Hydrogen sulfide + 4 Fe2+ + 2 L-Methionine + 2 5'-Deoxyadenosine + 2 Oxidized [2Fe-2S] ferredoxin (R12424, EC 2.8.1.8). Catalysed by lipoyl synthase: lipA.

[Reaction sequence 38]
1. 1,6-Anhydro-N-acetyl-beta-muramate <=> N-Acetylmuramic acid 6-phosphate. ATP + 1,6-Anhydro-N-acetyl-beta-muramate + H2O <=> ADP + N-Acetylmuramic acid 6-phosphate (R12755, EC 2.7.1.170). Catalysed by anhydro-N-acetylmuramic acid kinase: MPQ_0065.
2. N-Acetylmuramic acid 6-phosphate <=> N-Acetylmuramate. N-Acetylmuramic acid 6-phosphate + H2O <=> N-Acetylmuramate + Orthophosphate (R11785, EC 3.1.3.105). Catalysed by N-acetyl-D-muramate 6-phosphate phosphatase: MPQ_1677.
3. N-Acetylmuramate <=> N-Acetylmuramic acid alpha-1-phosphate. N-Acetylmuramate + ATP <=> N-Acetylmuramic acid alpha-1-phosphate + ADP (R11024, EC 2.7.1.221). Catalysed by N-acetylmuramate 1-kinase: MPQ_0605.
4. N-Acetylmuramic acid alpha-1-phosphate <=> UDP-N-acetylmuramate. N-Acetylmuramic acid alpha-1-phosphate + UTP <=> UDP-N-acetylmuramate + Diphosphate (R11025, EC 2.7.7.99). Catalysed by N-acetyl-alpha-D-muramate 1-phosphate uridylyltransferase: gcd1 (MPQ_0606).

[Reaction sequence 39]
1. L-Glutamate <=> L-Glutamyl 5-phosphate. ATP + L-Glutamate <=> ADP + L-Glutamyl 5-phosphate (R00239, EC 2.7.2.11). Catalysed by glutamate 5-kinase: proB (MPQ_0539).
2. L-Glutamyl 5-phosphate <=> L-Glutamate 5-semialdehyde. L-Glutamate 5-semialdehyde + Orthophosphate + NADP+ <=> L-Glutamyl 5-phosphate + NADPH + H+ (R03313, EC 1.2.1.41). Catalysed by glutamate-5-semialdehyde dehydrogenase: proA (MPQ_0596).
3. L-Glutamate 5-semialdehyde <=> (S)-1-Pyrroline-5-carboxylate. L-Glutamate 5-semialdehyde <=> (S)-1-Pyrroline-5-carboxylate + H2O (R03314). Non-enzymatic.
4. (S)-1-Pyrroline-5-carboxylate <=> L-Proline. L-Proline + NADP+ <=> (S)-1-Pyrroline-5-carboxylate + NADPH + H+ (R01251, EC 1.5.1.2). Catalysed by pyrroline-5-carboxylate reductase: proC (MPQ_0647).

[Reaction sequence 40]
1. alpha-D-Glucose <=> alpha-D-Glucose 6-phosphate. ATP + alpha-D-Glucose <=> ADP + alpha-D-Glucose 6-phosphate (R01786, EC 2.7.1.2). Catalysed by glucokinase: nagC (MPQ_1349).
2. alpha-D-Glucose 6-phosphate <=> D-Glucose 1-phosphate. D-Glucose 1-phosphate <=> alpha-D-Glucose 6-phosphate (R00959, EC 5.4.2.2). Catalysed by phosphoglucomutase: pgm (MPQ_0865); phosphomannomutase / phosphoglucomutase: MPQ_0867.
3. D-Glucose 1-phosphate <=> UDP-glucose. UTP + D-Glucose 1-phosphate <=> Diphosphate + UDP-glucose (R00289, EC 2.7.7.9). Catalysed by UTP--glucose-1-phosphate uridylyltransferase: galU (MPQ_1824).

[Reaction sequence 41]
1. Nitrate <=> Nitrite. Nitrite + Acceptor + H2O <=> Nitrate + Reduced acceptor (R00798, EC 1.7.99.-). Catalysed by assimilatory nitrate reductase catalytic subunit: MPQ_0362.
2. Nitrite <=> Ammonia. Ammonia + 3 NAD+ + 2 H2O <=> Nitrite + 3 NADH + 3 H+ (R00787, EC 1.7.1.4). Catalysed by nitrite reductase [NAD(P)H] small subunit: MPQ_0363; nitrite reductase [NAD(P)H] large subunit: nirB (MPQ_0366). Alternatively: Ammonia + 3 NADP+ + 2 H2O <=> Nitrite + 3 NADPH + 3 H+ (R00789, EC 1.7.1.4). Catalysed by nitrite reductase [NAD(P)H] small subunit: MPQ_0363; nitrite reductase [NAD(P)H] large subunit: nirB.

[Reaction sequence 42]
1. D-Fructose 6-phosphate <=> D-arabino-Hex-3-ulose 6-phosphate. D-arabino-Hex-3-ulose 6-phosphate <=> D-Fructose 6-phosphate (R05339, EC 5.3.1.27). Catalysed by 6-phospho-3-hexuloisomerase: MPQ_1560.
2. D-arabino-Hex-3-ulose 6-phosphate <=> D-Ribulose 5-phosphate. D-Ribulose 5-phosphate + Formaldehyde <=> D-arabino-Hex-3-ulose 6-phosphate (R05338, EC 4.1.2.43). Catalysed by 3-hexulose-6-phosphate synthase: sgbH (MPQ_0281), MPQ_1561.
3. D-Ribulose 5-phosphate <=> D-Ribose 5-phosphate. Reaction R01056 (rpiA, MPQ_1201), as in step 5 of reaction sequence 3.

[Reaction sequence 43]
1. Phosphatidate <=> CDP-diacylglycerol. CTP + Phosphatidate <=> Diphosphate + CDP-diacylglycerol (R01799, EC 2.7.7.41). Catalysed by phosphatidate cytidylyltransferase: cdsA (MPQ_1479).
2. CDP-diacylglycerol <=> Phosphatidylserine. CDP-diacylglycerol + L-Serine <=> CMP + Phosphatidylserine (R01800, EC 2.7.8.8). Catalysed by CDP-diacylglycerol---serine O-phosphatidyltransferase: pssA (MPQ_2184).
3. Phosphatidylserine <=> Phosphatidylethanolamine. Phosphatidylserine <=> Phosphatidylethanolamine + CO2 (R02055, EC 4.1.1.65). Catalysed by phosphatidylserine decarboxylase: psd (MPQ_0632).

[Reaction sequence 44]
1. Carbamoyl phosphate + L-Ornithine <=> L-Citrulline. Carbamoyl phosphate + L-Ornithine <=> Orthophosphate + L-Citrulline (R01398, EC 2.1.3.3). Catalysed by ornithine carbamoyltransferase: argF (MPQ_1625).
2. L-Citrulline + L-Aspartate <=> N-(L-Arginino)succinate. ATP + L-Citrulline + L-Aspartate <=> AMP + Diphosphate + N-(L-Arginino)succinate (R01954, EC 6.3.4.5). Catalysed by argininosuccinate synthase: argG (MPQ_1623).
3. N-(L-Arginino)succinate <=> L-Arginine + Fumarate. N-(L-Arginino)succinate <=> Fumarate + L-Arginine (R01086, EC 4.3.2.1). Catalysed by argininosuccinate lyase: argH (MPQ_0037).

[Reaction sequence 45]
1. D-Fructose 6-phosphate <=> D-Mannose 6-phosphate. D-Mannose 6-phosphate <=> D-Fructose 6-phosphate (R00772, EC 5.3.1.8). Catalysed by mannose-1-phosphate guanylyltransferase / mannose-6-phosphate isomerase: MPQ_1827.
2. D-Mannose 6-phosphate <=> D-Mannose 1-phosphate (R01818, EC 5.4.2.8). Catalysed by phosphomannomutase / phosphoglucomutase: MPQ_0867.
3. D-Mannose 1-phosphate <=> GDP-mannose. GTP + D-Mannose 1-phosphate <=> Diphosphate + GDP-mannose (R00885, EC 2.7.7.13). Catalysed by mannose-1-phosphate guanylyltransferase / mannose-6-phosphate isomerase: MPQ_1827.

[Reaction sequence 46]
1. L-Serine <=> O-Acetyl-L-serine. L-Serine + Acetyl-CoA <=> O-Acetyl-L-serine + CoA (R00586, EC 2.3.1.30). Catalysed by serine O-acetyltransferase: cysE (MPQ_1848), MPQ_2106.
2. O-Acetyl-L-serine + Hydrogen sulfide <=> L-Cysteine. O-Acetyl-L-serine + Hydrogen sulfide <=> L-Cysteine + Acetate (R00897, EC 2.5.1.47). Catalysed by cysteine synthase: cysK (MPQ_0680).

[Reaction sequence 47]
1. L-Glutamate <=> gamma-L-Glutamyl-L-cysteine. ATP + L-Glutamate + L-Cysteine <=> ADP + Orthophosphate + gamma-L-Glutamyl-L-cysteine (R00894, EC 6.3.2.2). Catalysed by glutamate---cysteine ligase: MPQ_2529.
2. gamma-L-Glutamyl-L-cysteine <=> Glutathione. ATP + gamma-L-Glutamyl-L-cysteine + Glycine <=> ADP + Orthophosphate + Glutathione (R00497, EC 6.3.2.3). Catalysed by glutathione synthase: MPQ_2530.

[Reaction sequence 48 (genes listed for only part of it)]
1. Acetyl-CoA + Oxaloacetate <=> Citrate. Reaction R00351 (gltA), as in step 1 of reaction sequence 15.
2. Citrate <=> Isocitrate. Reaction R01325 (acnB), as in step 2 of reaction sequence 15. Then: Reaction R01900 (acnB), as in step 2 of reaction sequence 15. Alternatively: Reaction R01324 (acnB), as in step 2 of reaction sequence 15.
3. Isocitrate <=> 2-Oxoglutarate. Reaction R01899 (icd), as in step 3 of reaction sequence 15. Then: Reaction R00268 (icd), as in step 3 of reaction sequence 15. Alternatively: Reaction R00267 (icd), as in step 3 of reaction sequence 15.
4. 2-Oxoglutarate + Enzyme N6-(lipoyl)lysine => [Dihydrolipoyllysine-residue succinyltransferase] S-succinyldihydrolipoyllysine. Reaction R00621 then R03316 or R01700. No gene is listed for this step.
5. [Dihydrolipoyllysine-residue succinyltransferase] S-succinyldihydrolipoyllysine => Succinyl-CoA + Enzyme N6-(dihydrolipoyl)lysine. Reaction R02570. No gene is listed for this step.
6. Enzyme N6-(dihydrolipoyl)lysine <=> Enzyme N6-(lipoyl)lysine. Enzyme N6-(dihydrolipoyl)lysine + NAD+ <=> Enzyme N6-(lipoyl)lysine + NADH + H+ (R07618, EC 1.8.1.4). Catalysed by dihydrolipoyl dehydrogenase: lpd (MPQ_0690).
7. Succinyl-CoA <=> Succinate. ATP + Succinate + CoA <=> ADP + Orthophosphate + Succinyl-CoA (R00405, EC 6.2.1.5). Catalysed by succinyl-CoA synthetase alpha subunit: sucD (MPQ_0945); succinyl-CoA synthetase beta subunit: sucC (MPQ_0944).
8. Succinate <=> Fumarate. Reaction R02164. No gene is listed for this step.
9. Fumarate <=> (S)-Malate. (S)-Malate <=> Fumarate + H2O (R01082, EC 4.2.1.2). Catalysed by fumarate hydratase, class I: ttdA (MPQ_0871).
10. (S)-Malate <=> Oxaloacetate. (S)-Malate + Quinone <=> Oxaloacetate + Hydroquinone (R00361, EC 1.1.5.4). Catalysed by malate dehydrogenase (quinone): MPQ_0010.

[Reaction sequence 49 (genes listed for only part of it)]
1. CO2 + D-Ribulose 1,5-bisphosphate <=> 3-Phospho-D-glycerate. Reaction R00024. No gene is listed for this step.
2. 3-Phospho-D-glycerate <=> 3-Phospho-D-glyceroyl phosphate. Reaction R01512 (pgk), as in step 3 of reaction sequence 18.
3. 3-Phospho-D-glyceroyl phosphate <=> D-Glyceraldehyde 3-phosphate. Reaction R01061 (gapA, MPQ_0662), as in step 2 of reaction sequence 18.
4. D-Glyceraldehyde 3-phosphate <=> Glycerone phosphate. Reaction R01015 (tpiA), as in step 1 of reaction sequence 18.
5. D-Glyceraldehyde 3-phosphate + Glycerone phosphate <=> D-Fructose 1,6-bisphosphate. D-Fructose 1,6-bisphosphate <=> Glycerone phosphate + D-Glyceraldehyde 3-phosphate (R01068, EC 4.1.2.13). Catalysed by fructose-bisphosphate aldolase, class II: fba (MPQ_0509).
6. D-Fructose 1,6-bisphosphate <=> D-Fructose 6-phosphate. D-Fructose 1,6-bisphosphate + H2O <=> D-Fructose 6-phosphate + Orthophosphate (R00762, EC 3.1.3.11). Catalysed by fructose-1,6-bisphosphatase I: fbp (MPQ_1862).
7. D-Fructose 6-phosphate + D-Glyceraldehyde 3-phosphate <=> D-Erythrose 4-phosphate + D-Xylulose 5-phosphate. Reaction R01067 (tktA), as in step 8 of reaction sequence 3.
8. D-Erythrose 4-phosphate + Glycerone phosphate <=> Sedoheptulose 1,7-bisphosphate. Sedoheptulose 1,7-bisphosphate <=> Glycerone phosphate + D-Erythrose 4-phosphate (R01829, EC 4.1.2.13). Catalysed by fructose-bisphosphate aldolase, class II: fba.
9. From the product of step 7: D-Erythrose 4-phosphate + D-Fructose 6-phosphate <=> Sedoheptulose 7-phosphate + D-Glyceraldehyde 3-phosphate. Reaction R08575 (mipB), as in step 7 of reaction sequence 3.
10. From the product of step 8: Sedoheptulose 1,7-bisphosphate <=> Sedoheptulose 7-phosphate. Reaction R01845. No gene is listed for this step.
11. Sedoheptulose 7-phosphate + D-Glyceraldehyde 3-phosphate <=> D-Ribose 5-phosphate + D-Xylulose 5-phosphate. Reaction R01641 (tktA), as in step 6 of reaction sequence 3.
12. D-Ribose 5-phosphate <=> D-Ribulose 5-phosphate. Reaction R01056 (rpiA, MPQ_1201), as in step 5 of reaction sequence 3.
13. From the product of step 11: D-Xylulose 5-phosphate <=> D-Ribulose 5-phosphate. Reaction R01529 (rpe), as in step 4 of reaction sequence 3.
14. D-Ribulose 5-phosphate <=> D-Ribulose 1,5-bisphosphate. Reaction R01523. No gene is listed for this step.

[Reaction sequence 50 (genes listed for only part of it)]
1. UDP-N-acetyl-alpha-D-glucosamine <=> UDP-3-O-(3-hydroxytetradecanoyl)-N-acetylglucosamine. (3R)-3-Hydroxytetradecanoyl-[acyl-carrier protein] + UDP-N-acetyl-alpha-D-glucosamine <=> Acyl-carrier protein + UDP-3-O-(3-hydroxytetradecanoyl)-N-acetylglucosamine (R04567, EC 2.3.1.129). Catalysed by UDP-N-acetylglucosamine acyltransferase: lpxA (MPQ_1472).
2. UDP-3-O-(3-hydroxytetradecanoyl)-N-acetylglucosamine <=> UDP-3-O-(3-hydroxytetradecanoyl)-D-glucosamine. UDP-3-O-(3-hydroxytetradecanoyl)-N-acetylglucosamine + H2O <=> UDP-3-O-(3-hydroxytetradecanoyl)-D-glucosamine + Acetate (R04587, EC 3.5.1.108). Catalysed by UDP-3-O-[3-hydroxymyristoyl] N-acetylglucosamine deacetylase: lpxC (MPQ_0489).
3. UDP-3-O-(3-hydroxytetradecanoyl)-D-glucosamine <=> UDP-2,3-bis(3-hydroxytetradecanoyl)glucosamine. UDP-3-O-(3-hydroxytetradecanoyl)-D-glucosamine + (3R)-3-Hydroxytetradecanoyl-[acyl-carrier protein] <=> UDP-2,3-bis(3-hydroxytetradecanoyl)glucosamine + Acyl-carrier protein (R04550, EC 2.3.1.191). Catalysed by UDP-3-O-[3-hydroxymyristoyl] glucosamine N-acyltransferase: lpxD (MPQ_1474).
4. UDP-2,3-bis(3-hydroxytetradecanoyl)glucosamine <=> Lipid X. UDP-2,3-bis(3-hydroxytetradecanoyl)glucosamine + H2O <=> UMP + Lipid X (R04549, EC 3.6.1.54). Catalysed by UDP-2,3-diacylglucosamine hydrolase: MPQ_2207.
5. UDP-2,3-bis(3-hydroxytetradecanoyl)glucosamine + Lipid X <=> Lipid A disaccharide. UDP-2,3-bis(3-hydroxytetradecanoyl)glucosamine + Lipid X <=> UDP + Lipid A disaccharide (R04606, EC 2.4.1.182). Catalysed by lipid-A-disaccharide synthase: lpxB (MPQ_1471).
6. Lipid A disaccharide <=> 2,3,2'3'-Tetrakis(3-hydroxytetradecanoyl)-D-glucosaminyl-1,6-beta-D-glucosamine 1,4'-bisphosphate. ATP + Lipid A disaccharide <=> ADP + 2,3,2'3'-Tetrakis(3-hydroxytetradecanoyl)-D-glucosaminyl-1,6-beta-D-glucosamine 1,4'-bisphosphate (R04657, EC 2.7.1.130). Catalysed by tetraacyldisaccharide 4'-kinase: lpxK (MPQ_0666).
7. 2,3,2'3'-Tetrakis(3-hydroxytetradecanoyl)-D-glucosaminyl-1,6-beta-D-glucosamine 1,4'-bisphosphate <=> 3-Deoxy-D-manno-octulosonyl-lipid IV(A). 2,3,2'3'-Tetrakis(3-hydroxytetradecanoyl)-D-glucosaminyl-1,6-beta-D-glucosamine 1,4'-bisphosphate + CMP-3-deoxy-D-manno-octulosonate <=> 3-Deoxy-D-manno-octulosonyl-lipid IV(A) + CMP (R04658, EC 2.4.99.12). Catalysed by 3-deoxy-D-manno-octulosonic-acid transferase: kdtA (MPQ_2569).
8. 3-Deoxy-D-manno-octulosonyl-lipid IV(A) <=> KDO2-lipid IVA. 3-Deoxy-D-manno-octulosonyl-lipid IV(A) + CMP-3-deoxy-D-manno-octulosonate <=> KDO2-lipid IVA + CMP (R05074, EC 2.4.99.13). Catalysed by 3-deoxy-D-manno-octulosonic-acid transferase: kdtA.
9. KDO2-lipid IVA <=> Lauroyl-KDO2-lipid IV(A). Dodecanoyl-[acyl-carrier protein] + KDO2-lipid IVA <=> Lauroyl-KDO2-lipid IV(A) + Acyl-carrier protein (R05146, EC 2.3.1.241). Catalysed by Kdo2-lipid IVA lauroyltransferase/acyltransferase: htrB (MPQ_0186).
10. Lauroyl-KDO2-lipid IV(A) <=> KDO2-lipid A. Reaction R05075. No gene is listed for this step.

[Reaction sequence 51 (genes listed for only part of it)]
1. L-Aspartate <=> 4-Phospho-L-aspartate. Reaction R00480 (lysC), as in step 1 of reaction sequence 7.
2. 4-Phospho-L-aspartate <=> L-Aspartate 4-semialdehyde. Reaction R02291 (asd), as in step 2 of reaction sequence 7.
3. L-Aspartate 4-semialdehyde <=> L-Homoserine. Reaction R01773 (thrA), as in step 3 of reaction sequence 19. Alternatively: Reaction R01775 (thrA), as in step 3 of reaction sequence 19.
4. L-Homoserine <=> O-Succinyl-L-homoserine. Succinyl-CoA + L-Homoserine <=> CoA + O-Succinyl-L-homoserine (R01777, EC 2.3.1.46). Catalysed by homoserine O-acetyltransferase/O-succinyltransferase: met2 (MPQ_2470).
5. O-Succinyl-L-homoserine <=> L-Cystathionine. Reaction R03260. No gene is listed for this step.
6. From the product of step 3: L-Homoserine <=> O-Phospho-L-homoserine. Reaction R01771 (MPQ_0408), as in step 4 of reaction sequence 19.
7. O-Phospho-L-homoserine <=> L-Cystathionine. Reaction R13363. No gene is listed for this step.
8. L-Cystathionine <=> L-Homocysteine. L-Cystathionine + H2O <=> L-Homocysteine + Ammonia + Pyruvate (R01286, EC 4.4.1.13). Catalysed by cysteine-S-conjugate beta-lyase: metC (MPQ_1504).
9. L-Homocysteine <=> L-Methionine. 5-Methyltetrahydrofolate + L-Homocysteine <=> Tetrahydrofolate + L-Methionine (R00946, EC 2.1.1.13). Catalysed by 5-methyltetrahydrofolate--homocysteine methyltransferase: metH (MPQ_2522). Alternatively: 5-Methyltetrahydropteroyltri-L-glutamate + L-Homocysteine <=> Tetrahydropteroyltri-L-glutamate + L-Methionine (R04405, EC 2.1.1.14). Catalysed by 5-methyltetrahydropteroyltriglutamate--homocysteine methyltransferase: metE (MPQ_1141).

[Reaction sequence 52 (genes listed for only part of it)]
1. GTP <=> 2,5-Diamino-6-(5-phospho-D-ribosylamino)pyrimidin-4(3H)-one. GTP + 4 H2O <=> Formate + 2,5-Diamino-6-(5-phospho-D-ribosylamino)pyrimidin-4(3H)-one + 2 Orthophosphate (R00425, EC 3.5.4.25). Catalysed by GTP cyclohydrolase II: ribA (MPQ_1941), MPQ_1976; 3,4-dihydroxy 2-butanone 4-phosphate synthase / GTP cyclohydrolase II: ribB (MPQ_0657).
2. 2,5-Diamino-6-(5-phospho-D-ribosylamino)pyrimidin-4(3H)-one <=> 5-Amino-6-(5'-phosphoribosylamino)uracil. 2,5-Diamino-6-(5-phospho-D-ribosylamino)pyrimidin-4(3H)-one + H2O <=> 5-Amino-6-(5'-phosphoribosylamino)uracil + Ammonia (R03459, EC 3.5.4.26). Catalysed by diaminohydroxyphosphoribosylaminopyrimidine deaminase / 5-amino-6-(5-phosphoribosylamino)uracil reductase: ribD (MPQ_0874).
3. 5-Amino-6-(5'-phosphoribosylamino)uracil <=> 5-Amino-6-(5'-phospho-D-ribitylamino)uracil. 5-Amino-6-(5'-phospho-D-ribitylamino)uracil + NADP+ <=> 5-Amino-6-(5'-phosphoribosylamino)uracil + NADPH + H+ (R03458, EC 1.1.1.193). Catalysed by diaminohydroxyphosphoribosylaminopyrimidine deaminase / 5-amino-6-(5-phosphoribosylamino)uracil reductase: ribD.
4. 5-Amino-6-(5'-phospho-D-ribitylamino)uracil <=> 5-Amino-6-(1-D-ribitylamino)uracil. Reaction R07280. No gene is listed for this step.
5. New starting compound: D-Ribulose 5-phosphate <=> L-3,4-Dihydroxybutan-2-one 4-phosphate. D-Ribulose 5-phosphate <=> L-3,4-Dihydroxybutan-2-one 4-phosphate + Formate (R07281, EC 4.1.99.12). Catalysed by 3,4-dihydroxy 2-butanone 4-phosphate synthase / GTP cyclohydrolase II: ribB.
6. 5-Amino-6-(1-D-ribitylamino)uracil + L-3,4-Dihydroxybutan-2-one 4-phosphate <=> 6,7-Dimethyl-8-(D-ribityl)lumazine. 5-Amino-6-(1-D-ribitylamino)uracil + L-3,4-Dihydroxybutan-2-one 4-phosphate <=> 6,7-Dimethyl-8-(D-ribityl)lumazine + 2 H2O + Orthophosphate (R04457, EC 2.5.1.78). Catalysed by 6,7-dimethyl-8-ribityllumazine synthase: ribH (MPQ_2210).
7. 6,7-Dimethyl-8-(D-ribityl)lumazine <=> Riboflavin. 2 6,7-Dimethyl-8-(D-ribityl)lumazine <=> Riboflavin + 5-Amino-6-(1-D-ribitylamino)uracil (R00066, EC 2.5.1.9). Catalysed by riboflavin synthase: ribC (MPQ_0658).
8. Riboflavin <=> FMN. ATP + Riboflavin <=> ADP + FMN (R00549, EC 2.7.1.26). Catalysed by riboflavin kinase / FMN adenylyltransferase: ribF (MPQ_0545).
9. FMN <=> FAD. ATP + FMN <=> Diphosphate + FAD (R00161, EC 2.7.7.2). Catalysed by riboflavin kinase / FMN adenylyltransferase: ribF.

[Reaction sequence 53 (genes listed for only part of it)]
1. Chorismate <=> 4-Hydroxybenzoate. 4-Hydroxybenzoate + Pyruvate <=> Chorismate (R01302, EC 4.1.3.40). Catalysed by chorismate lyase: ubiC (MPQ_0056).
2. 4-Hydroxybenzoate + all-trans-Polyprenyl diphosphate <=> 4-Hydroxy-3-polyprenylbenzoate. all-trans-Polyprenyl diphosphate + 4-Hydroxybenzoate <=> 4-Hydroxy-3-polyprenylbenzoate + Diphosphate (R05000, EC 2.5.1.39). Catalysed by 4-hydroxybenzoate polyprenyltransferase: ubiA (MPQ_0057).
3. 4-Hydroxy-3-polyprenylbenzoate <=> 2-Polyprenylphenol. Reaction R04985. No gene is listed for this step.
4. 2-Polyprenylphenol <=> 2-Polyprenyl-6-hydroxyphenol. 2-Polyprenylphenol + NADPH + H+ + Oxygen <=> 2-Polyprenyl-6-hydroxyphenol + NADP+ + H2O (R08768, EC 1.14.13.240). Catalysed by 2-polyprenylphenol 6-hydroxylase: MPQ_0609.
5. 2-Polyprenyl-6-hydroxyphenol <=> 2-Polyprenyl-6-methoxyphenol. 2-Polyprenyl-6-hydroxyphenol + S-Adenosyl-L-methionine <=> 2-Polyprenyl-6-methoxyphenol + S-Adenosyl-L-homocysteine (R08769, EC 2.1.1.222). Catalysed by 2-polyprenyl-6-hydroxyphenyl methylase / 3-demethylubiquinone-9 3-methyltransferase: MPQ_1678.
6. 2-Polyprenyl-6-methoxyphenol <=> 2-Methoxy-6-all-trans-polyprenyl-1,4-benzoquinol. 2-Polyprenyl-6-methoxyphenol + Oxygen <=> 2-Methoxy-6-all-trans-polyprenyl-1,4-benzoquinol + H2O (R12658, EC 1.14.13.-). Catalysed by 2-octaprenyl-6-methoxyphenol hydroxylase: ubiH (MPQ_0608).
7. 2-Methoxy-6-all-trans-polyprenyl-1,4-benzoquinol <=> 5-Methoxy-2-methyl-3-(all-trans-polyprenyl)benzene-1,4-diol. S-Adenosyl-L-methionine + 2-Methoxy-6-all-trans-polyprenyl-1,4-benzoquinol <=> S-Adenosyl-L-homocysteine + 5-Methoxy-2-methyl-3-(all-trans-polyprenyl)benzene-1,4-diol (R09737, EC 2.1.1.201). Catalysed by demethylmenaquinone methyltransferase / 2-methoxy-6-polyprenyl-1,4-benzoquinol methylase: MPQ_2021.
8. 5-Methoxy-2-methyl-3-(all-trans-polyprenyl)benzene-1,4-diol <=> 3-Demethylubiquinol. 5-Methoxy-2-methyl-3-(all-trans-polyprenyl)benzene-1,4-diol + Reduced acceptor + Oxygen <=> 3-Demethylubiquinol + Acceptor + H2O (R12067, EC 1.14.99.60). Catalysed by 3-demethoxyubiquinol 3-hydroxylase: cat5 (MPQ_0457).
9. 3-Demethylubiquinol <=> Ubiquinol. S-Adenosyl-L-methionine + 3-Demethylubiquinol <=> S-Adenosyl-L-homocysteine + Ubiquinol (R12657, EC 2.1.1.64). Catalysed by 2-polyprenyl-6-hydroxyphenyl methylase / 3-demethylubiquinone-9 3-methyltransferase: MPQ_1678.

[Reaction sequence 54 (genes listed for only part of it)]
1. D-Glyceraldehyde 3-phosphate + Pyruvate <=> 1-Deoxy-D-xylulose 5-phosphate. Pyruvate + D-Glyceraldehyde 3-phosphate <=> 1-Deoxy-D-xylulose 5-phosphate + CO2 (R05636, EC 2.2.1.7). Catalysed by 1-deoxy-D-xylulose-5-phosphate synthase: dxs (MPQ_0622).
2. 1-Deoxy-D-xylulose 5-phosphate <=> 2-C-Methyl-D-erythritol 4-phosphate. 2-C-Methyl-D-erythritol 4-phosphate + NADP+ <=> 1-Deoxy-D-xylulose 5-phosphate + NADPH + H+ (R05688, EC 1.1.1.267). Catalysed by 1-deoxy-D-xylulose-5-phosphate reductoisomerase: dxr (MPQ_1478).
3. 2-C-Methyl-D-erythritol 4-phosphate <=> 4-(Cytidine 5'-diphospho)-2-C-methyl-D-erythritol. 2-C-Methyl-D-erythritol 4-phosphate + CTP <=> 4-(Cytidine 5'-diphospho)-2-C-methyl-D-erythritol + Diphosphate (R05633, EC 2.7.7.60). Catalysed by 2-C-methyl-D-erythritol 4-phosphate cytidylyltransferase: ispD (MPQ_1250).
4. 4-(Cytidine 5'-diphospho)-2-C-methyl-D-erythritol <=> 2-Phospho-4-(cytidine 5'-diphospho)-2-C-methyl-D-erythritol. 4-(Cytidine 5'-diphospho)-2-C-methyl-D-erythritol + ATP <=> 2-Phospho-4-(cytidine 5'-diphospho)-2-C-methyl-D-erythritol + ADP (R05634, EC 2.7.1.148). Catalysed by 4-diphosphocytidyl-2-C-methyl-D-erythritol kinase: ispE (MPQ_2033).
5. 2-Phospho-4-(cytidine 5'-diphospho)-2-C-methyl-D-erythritol <=> 2-C-Methyl-D-erythritol 2,4-cyclodiphosphate. 2-Phospho-4-(cytidine 5'-diphospho)-2-C-methyl-D-erythritol <=> 2-C-Methyl-D-erythritol 2,4-cyclodiphosphate + CMP (R05637, EC 4.6.1.12). Catalysed by 2-C-methyl-D-erythritol 2,4-cyclodiphosphate synthase: ispF (MPQ_1251).
6. 2-C-Methyl-D-erythritol 2,4-cyclodiphosphate <=> 1-Hydroxy-2-methyl-2-butenyl 4-diphosphate. 2-C-Methyl-D-erythritol 2,4-cyclodiphosphate + 2 Reduced ferredoxin <=> 1-Hydroxy-2-methyl-2-butenyl 4-diphosphate + H2O + 2 Oxidized ferredoxin (R08689, EC 1.17.7.1). Catalysed by (E)-4-hydroxy-3-methylbut-2-enyl-diphosphate synthase: gcpE (MPQ_1715). Alternatively: 1-Hydroxy-2-methyl-2-butenyl 4-diphosphate + H2O + Oxidized flavodoxin <=> 2-C-Methyl-D-erythritol 2,4-cyclodiphosphate + Reduced flavodoxin (R10859, EC 1.17.7.3). Catalysed by (E)-4-hydroxy-3-methylbut-2-enyl-diphosphate synthase: gcpE.
7. 1-Hydroxy-2-methyl-2-butenyl 4-diphosphate <=> Isopentenyl diphosphate. 1-Hydroxy-2-methyl-2-butenyl 4-diphosphate + 2 Reduced ferredoxin + 2 H+ <=> Isopentenyl diphosphate + 2 Oxidized ferredoxin + H2O (R05884, EC 1.17.7.4). Catalysed by 4-hydroxy-3-methylbut-2-en-1-yl diphosphate reductase: lytB (MPQ_2542).
8. Isopentenyl diphosphate <=> Dimethylallyl diphosphate. Reaction R01123. No gene is listed for this step.

[Reaction sequence 55 (genes listed for only part of it)]
1. Acetyl-CoA <=> Pyruvate. Reaction R01196 or R10866. No gene is listed for this step.

Name of this pathway: Metabolic pathways - Methylovorus sp. MP688
KEGG pathway mep01100
